Organism: Homo sapiens
Category: Metabolite Pathway / Metabolic

Reactions
1. NADH + Dihydroxyacetone phosphate + Hydrogen Ion => NAD + Glycerol 3-phosphate; catalysed by Glycerol-3-phosphate dehydrogenase [NAD(+)], cytoplasmic (GPD1)
2. Gondoyl-CoA + Glycerol 3-phosphate => Coenzyme A + LPA(20:1(11Z)/0:0); catalysed by Glycerol-3-phosphate acyltransferase 1, mitochondrial (GPAM)
3. Eicosanoyl-CoA + LPA(20:1(11Z)/0:0) => Coenzyme A + PA(20:1(11Z)/20:0); catalysed by 1-acyl-sn-glycerol-3-phosphate acyltransferase alpha (AGPAT1)
4. Water + PA(20:1(11Z)/20:0) => Phosphate + DG(20:1(11Z)/20:0/0:0); catalysed by Phosphatidate phosphatase LPIN1 (LPIN1)
5. Arachidonyl-CoA + DG(20:1(11Z)/20:0/0:0) => Coenzyme A + TG(20:1(11Z)/20:0/20:4(5Z,8Z,11Z,14Z)); catalysed by Diacylglycerol O-acyltransferase 1 (DGAT1)

Linked pathways
Glycolysis via Dihydroxyacetone phosphate

Proteins
Glycerol-3-phosphate acyltransferase 1, mitochondrial (GPAM, Q9HCL2); Glycerol-3-phosphate dehydrogenase [NAD(+)], cytoplasmic (GPD1, P21695); 1-acyl-sn-glycerol-3-phosphate acyltransferase alpha (AGPAT1, Q99943); Diacylglycerol O-acyltransferase 1 (DGAT1, O75907); Phosphatidate phosphatase LPIN1 (LPIN1, Q14693)

Metabolites
Arachidonyl-CoA; Coenzyme A; DG(20:1(11Z)/20:0/0:0); Dihydroxyacetone phosphate; Eicosanoyl-CoA; Glycerol 3-phosphate; Gondoyl-CoA; Hydrogen Ion; LPA(20:1(11Z)/0:0); NAD; NADH; PA(20:1(11Z)/20:0); Phosphate; TG(20:1(11Z)/20:0/20:4(5Z,8Z,11Z,14Z)); Water

Summary
A triglyceride (TG, triacylglycerol, TAG, or triacylglyceride) is an ester derived from glycerol and three fatty acids. Triglycerides are the main constituents of body fat in humans and other animals, as well as vegetable fat. They are also present in the blood to enable the bidirectional transference of adipose fat and blood glucose from the liver, and are a major component of human skin oils. (Wikipedia) De novo biosynthesis of triglycerides is also known as the phosphatidic acid pathway, and it is mainly associated with the liver and adipose tissue. All membrane-localized enzymes are coloured dark green in the image. First, dihydroxyacetone phosphate (or glycerone phosphate) from glycolysis is used by the cytosolic enzyme glycerol-3-phosphate dehydrogenase [NAD(+)] to synthesize sn-glycerol 3-phosphate. Second, the mitochondrial outer membrane enzyme glycerol-3-phosphate acyltransferase esterifies an acyl-group to the sn-1 position of sn-glycerol 3-phosphate to form 1-acyl-sn-glycerol 3-phosphate (lysophosphatidic acid or LPA). The next three steps are localized to the endoplasmic reticulum membrane. The enzyme 1-acyl-sn-glycerol-3-phosphate acyltransferase converts LPA into phosphatidic acid (1,2-diacyl-sn-glycerol 3-phosphate) by esterifying an acyl-group to the sn-2 position of the glycerol backbone. Next, magnesium-dependent phosphatidate phosphatase catalyzes the conversion of phosphatidic acid into diacylglycerol. Last, the enzyme diacylglycerol O-acyltransferase synthesizes triacylglycerol from diacylglycerol and a fatty acyl-CoA.

References
PMID 18238778, PMID 21873652, PMID 16214399, PMID 8944226, PMID 24549054, PMID 7772607, PMID 14702039, PMID 17974005

Pathway: De Novo Triacylglycerol Biosynthesis TG(20:1(11Z)/20:0/20:4(5Z,8Z,11Z,14Z)) (SMP0022636, PW023511)